reconB (resendislab/Modeling_Heterogeneity_Cancer_Metabolism_MICOM): Pyrimidine catabolism
Organism: Homo sapiens
4 reactions and 1 gene.

1. 5,6-Dihydrothymine:NAD+ oxidoreductase Pyrimidine metabolism EC:1.3.1.1
   proton + NADH(2-) + thymine => NAD(1-) + 5,6-dihydrothymine  (mitochondrion)
   Evidence: PMID 1260500, 8615641

2. dUTP diphosphatase, EC 3.6.1.-, 3.6.1.23, 3.6.1.9
   water + dUTP => proton + diphosphate(3-) + dUMP(2-)  (cytoplasm)

3. dihydrothymin dehydrogenase (NADP), EC 1.3.1.2
   NADP(3-) + 5,6-dihydrothymine <=> proton + NADPH(4-) + thymine  (cytoplasm)
   Genes: DPYD
   Evidence: PMID 1512248, 8221682
   Note: _01-26-05 IT based on Lu et al., JBC,1992,24,17102-17109

4. 5,6-Dihydrothymine:NAD+ oxidoreductase Pyrimidine metabolism EC:1.3.1.1
   proton + NADH(2-) + thymine => NAD(1-) + 5,6-dihydrothymine  (cytoplasm)
   Evidence: PMID 1260500, 8615641